One subsystem of SRR9205708.asm1 (Gibbons-Lab/2021_microbiome_course_data), a genome-scale metabolic model of an organism or community that the file does not name: 4 reactions and 2 genes.
The model file names no subsystems; reactions are grouped by the subsystem or pathway that their identifiers have in BiGG, VMH, KEGG or MetaCyc, so a group may be only a fragment of its pathway.

1. Adenosine 5'-phosphosulfate reductase;, EC 1.8.4.10
   Adenosine 5'-phosphosulfate + Reduced thioredoxin -> AMP + 2 H+ + Sulfite + Oxidized thioredoxin  (cytosol)
   Genes: k141_117_53 or k141_30_62

2. FMNH2 dependent monooxygenase
   Reduced FMN + O2 + Taurine -> Aminoacetaldehyde + FMN C17H19N4O9P + H2O + H+ + Sulfite  (cytosol)

3. Aminoacetaldehyde oxidation
   Aminoacetaldehyde + H2O + Nicotinamide adenine dinucleotide <-> Glycine + 2 H+ + Nicotinamide adenine dinucleotide - reduced  (cytosol)

4. Metanesulfonate reductase  NADPH2, EC 1.8.2.2
   Methanethiol + 3 H2O + 3 Nicotinamide adenine dinucleotide phosphate <-> 4 H+ + Methanesulfonate + 3 Nicotinamide adenine dinucleotide phosphate - reduced  (cytosol)

Subsystem: Sulfur metabolism